One subsystem of Lactobacillus salivarius strain JCM 1042 (Tjmoutinho/Lactobacillus), a genome-scale metabolic model of Ligilactobacillus salivarius: 7 reactions and 3 genes.
The model file names no subsystems; reactions are grouped by the subsystem or pathway that their identifiers have in BiGG, VMH, KEGG or MetaCyc, so a group may be only a fragment of its pathway.

1. rxn04723, EC 1.2.1.-
   H2O + NAD + 3-Methylsalicylaldehyde ⇌ NADH + 2 H+ + 3-Methylsalicylate  (cytosol)
   Genes: 1624__SBML_DOT6SBML_DOT__peg_._1693

2. (2-naphthyl)methanol:NAD+ oxidoreductase, EC 1.1.1.1
   NAD + (2-Naphthyl)methanol ⇌ NADH + H+ + 2-Naphthaldehyde  (cytosol)
   Genes: 1624__SBML_DOT6SBML_DOT__peg_._1304 or 1624__SBML_DOT6SBML_DOT__peg_._1449

3. rxn04737, EC 1.2.1.-
   H2O + NAD + 2-Naphthaldehyde ⇌ NADH + 2 H+ + 2-Naphthoic acid  (cytosol)
   Genes: 1624__SBML_DOT6SBML_DOT__peg_._1693

4. salicylaldehyde:NAD+ oxidoreductase, EC 1.2.1.-, 1.2.1.65
   H2O + NAD + Salicylaldehyde ⇌ NADH + 2 H+ + SALC  (cytosol)
   Genes: 1624__SBML_DOT6SBML_DOT__peg_._1693

5. 1-hydroxymethylnaphthalene:NAD+ oxidoreductase, EC 1.1.1.1
   NAD + 1-Naphthalenemethanol ⇌ NADH + H+ + 1-Naphthaldehyde  (cytosol)
   Genes: 1624__SBML_DOT6SBML_DOT__peg_._1304 or 1624__SBML_DOT6SBML_DOT__peg_._1449

6. rxn04727, EC 1.2.1.-
   H2O + NAD + 1-Naphthaldehyde ⇌ NADH + 2 H+ + 1-Naphthoic acid  (cytosol)
   Genes: 1624__SBML_DOT6SBML_DOT__peg_._1693

7. rxn04744, EC 1.2.1.-
   H2O + NAD + 4-Hydroxymethylsalicylaldehyde ⇌ NADH + 2 H+ + 4-Hydroxymethylsalicylate  (cytosol)
   Genes: 1624__SBML_DOT6SBML_DOT__peg_._1693

Genes: 1624__SBML_DOT6SBML_DOT__peg_._1693, 1624__SBML_DOT6SBML_DOT__peg_._1304, 1624__SBML_DOT6SBML_DOT__peg_._1449

Subsystem: Naphthalene degradation